Glycerophospholipid metabolism in Fusobacterium hwasookii ChDC F174
Subsystem of 1307442.5 (emmamglass/PATHGENN), a genome-scale metabolic model of Fusobacterium hwasookii ChDC F174. It holds 15 reactions and 19 genes.
The model file names no subsystems; reactions are grouped by the subsystem or pathway that their identifiers have in BiGG, VMH, KEGG or MetaCyc, so a group may be only a fragment of its pathway.
The model names genes by KEGG entries, such as aym:YM304_37040. These are probably homologs, not this organism's own genes.

reaction | equation | compartment | EC | gene rule | PMID
L-2-Lysophosphatidylethanolamine aldehydohydrolase | L-1-Lysophosphatidylethanolamine + H2O <-> Carboxylic acid + Glycerophosphoethanolamine + H+ | cytosol | 3.1.1.5 | aym:YM304_37040 | -
1-Acyl-sn-glycero-3-phosphoethanolamine aldehydohydrolase | L-2-Lysophosphatidylethanolamine + H2O <-> Carboxylic acid + H+ + Glycerophosphoethanolamine | cytosol | 3.1.1.5 | aym:YM304_37040 | -
2-Lysophosphatidylcholine Acylhydrolase | 2-Lysolecithin + H2O <-> Carboxylic acid + H+ + Glycerophosphocholine | cytosol | 3.1.1.5 | aym:YM304_37040 | -
2-Acyl-sn-glycero-3-phosphocholine acylhydrolase | 3-Lysolecithin + H2O <-> Glycerophosphocholine + Fatty acid + H+ | cytosol | 3.1.1.5 | aym:YM304_37040 | -
Sn-Glycero-3-Phosphocholine Glycerophosphohydrolase | H2O + Glycerophosphocholine -> Choline + H+ + Glycerol-3-phosphate | cytosol | 3.1.4.2, 3.1.4.46 | fhw:RN87_03705 or fhw:RN87_00485 | -
1.1.1.8-RXN | NAD + Glycerol-3-phosphate <-> NADH + H+ + Glycerone-phosphate | cytosol | 1.1.1.8, 1.1.1.94 | fhw:RN87_07760 | -
Glycerol-3-Phosphate Dehydrogenase (Nad(P)+)-(Nadp) | NADP + Glycerol-3-phosphate <-> NADPH + H+ + Glycerone-phosphate | cytosol | 1.1.1.94 | fhw:RN87_07760 | -
RXN-6841 | FAD + Glycerol-3-phosphate <-> Glycerone-phosphate + FADH2 | cytosol | 1.1.5.3, 1.1.99.5 | fhw:RN87_11275 | -
CDPdiacylglycerol:sn-glycerol-3-phosphate 3-phosphatidyltransferase | Glycerol-3-phosphate + CDP-diacylglycerol <-> CMP + H+ + Phosphatidylglycerophosphate | cytosol | 2.7.8.5 | fhw:RN87_01045 or fhw:RN87_10590 | -
Phosphatidylglycerophosphate phosphohydrolase | Phosphatidylglycerophosphate + H2O <-> Phosphatidylglycerol + Phosphate | cytosol | 3.1.3.27 | fhw:RN87_03495 | -
cardiolipin synthase | 2 Phosphatidylglycerol <-> Glycerol + Cardiolipin | cytosol | 2.7.8.- | fhw:RN87_06780 | -
Glycerophosphodiester phosphodiesterase (Glycerophosphoethanolamine) | H2O + Glycerophosphoethanolamine -> Glycerol-3-phosphate + H+ + Aminoethanol | cytosol | 3.1.4.2, 3.1.4.46 | fhw:RN87_03705 or fhw:RN87_00485 | -
Ethanolamine Ammonia-Lyase (Acetaldehyde-Forming) | Aminoethanol -> Acetaldehyde + NH3 | cytosol | 4.3.1.7 | fhw:RN87_01565 or fhw:RN87_01575 or fhw:RN87_01570 | -
Phsophatidyl-L-serine carboxy-lyase | ps_BS + H+ <-> Phosphatidylethanolamine + CO2 | cytosol | 4.1.1.65 | lst:LSS_02669 or lkm:EFP84_03570 or lbi:LEPBI_I2554 or lbl:LBL_1850 or fhw:RN87_09790 | -
CTP:phosphatidate cytidyltransferase | 1,2-diacyl-sn-glycerol 3-phosphate + CTP <-> CDP-diacylglycerol + PPi | cytosol | 2.7.7.41 | fhw:RN87_10685 or fhw:RN87_10595 | -

Genes: fhw:RN87_03495, aym:YM304_37040, fhw:RN87_01565, fhw:RN87_01575, fhw:RN87_01570, lst:LSS_02669, lkm:EFP84_03570, lbi:LEPBI_I2554, lbl:LBL_1850, fhw:RN87_09790, fhw:RN87_10685, fhw:RN87_10595, fhw:RN87_03705, fhw:RN87_00485, fhw:RN87_07760, fhw:RN87_06780, fhw:RN87_01045, fhw:RN87_10590, fhw:RN87_11275